Gut microbiome atlas model msp_0127: Drug metabolism - other enzymes
Organism: Ruminococcus sp. CAG:353 & sp. 2789STDY5834938 (metagenomic species pangenome msp_0127)
11 reactions.
The model file names no subsystems; reactions are grouped by the subsystem or pathway that their identifiers have in BiGG, VMH, KEGG or MetaCyc, so a group may be only a fragment of its pathway.

- NH3 + Doxifluridine => H2O + H+ + 5'-Deoxy-5-fluorocytidine in the cytosol. 5'-deoxy-5-fluorocytidine aminohydrolase (EC 3.5.4.5), no gene assigned.
- Phosphate + H+ + Doxifluridine <=> 5-FU + 5-Deoxyribose-1-phosphate in the cytosol. 5'-deoxy-5-fluorouridine:phosphate deoxy-alpha-D-ribosyltransferase (EC 2.4.2.4), no gene assigned.
- Ribose 1-phosphate + 5-FU <=> Phosphate + H+ + 5-Fluorouridine in the cytosol. 5-fluorouridine:phosphate alpha-D-ribosyltransferase (EC 2.4.2.3), no gene assigned.
- ATP + 5-Fluorouridine <=> ADP + 5-Fluorouridine monophosphate in the cytosol. ATP:5-fluorouridine 5'-phosphotransferase (EC 2.7.1.48), no gene assigned.
- deoxyribose-1-phosphate + 5-FU <=> Phosphate + H+ + Floxuridine in the cytosol. 5-fluorodeoxyuridine:phosphate deoxy-alpha-D-ribosyltransferase (EC 2.4.2.4), no gene assigned.
- PRPP + 5-FU => PPi + 5-Fluorouridine monophosphate in the cytosol. 5-fluorouridine monophosphate:diphosphate (EC 2.4.2.10), no gene assigned.
- PRPP + Mercaptopurine <=> PPi + 6-Thioinosine 5'-monophosphate in the cytosol. 6-thioinosine 5'-monophosphate:diphosphate (EC 2.4.2.8), no gene assigned.
- H2O + NAD + 6-Thioinosine 5'-monophosphate <=> NADH + H+ + 6-Thioxanthine 5'-monophosphate in the cytosol. 6-thioinosine 5'-monophosphate:NAD+ oxidoreductase (EC 1.1.1.205), no gene assigned.
- PRPP + 6-Methylmercaptopurine => PPi + 6-Methylthioinosine-5'-monophosphate in the cytosol. 6-methylthiopurine 5'-monophosphate ribonucleotide:diphosphate (EC 2.4.2.8), no gene assigned.
- PRPP + Thioguanine <=> PPi + 6-Thioguanosine monophosphate in the cytosol. 6-thioguanosine monophosphate:diphosphate (EC 2.4.2.8), no gene assigned.
- PPi + AMP + L-Glutamate + H+ + 6-Thioguanosine monophosphate => H2O + ATP + L-Glutamine + 6-Thioxanthine 5'-monophosphate in the cytosol. 6-thioxanthine 5'-monophosphate:L-glutamine amido-ligase (EC 6.3.5.2), no gene assigned.